A KEGG organism pathway
Organism: Salmonella enterica subsp. enterica serovar Typhimurium SL1344 (Prokaryotes > Bacteria > Enterobacteria > Salmonella)
Derived from the reference map by orthology, which does not show that the pathway is active here.

## Reaction sequence 1
1. L-Lysine => Cadaverine. L-Lysine <=> Cadaverine + CO2 (R00462, EC 4.1.1.18). Catalysed by lysine decarboxylase: cadA (SL1344_2521), ldcC (SL1344_0235).
2. Cadaverine => 5-Aminopentanal. Cadaverine + 2-Oxoglutarate <=> 5-Aminopentanal + L-Glutamate (R12214, EC 2.6.1.82). Catalysed by putrescine aminotransferase: oat (SL1344_3191).
3. 5-Aminopentanal => 5-Aminopentanoate. 5-Aminopentanal + NAD+ + H2O <=> 5-Aminopentanoate + NADH + H+ (R12215, EC 1.2.1.19). Catalysed by aminobutyraldehyde dehydrogenase: ydcW (SL1344_1528).
4. 5-Aminopentanoate <=> 5-Oxopentanoate. 5-Aminopentanoate + 2-Oxoglutarate <=> 5-Oxopentanoate + L-Glutamate (R02274, EC 2.6.1.48). Catalysed by 4-aminobutyrate aminotransferase / (S)-3-amino-2-methylpropionate transaminase / 5-aminovalerate transaminase: gabT (SL1344_2776).
5. 5-Oxopentanoate <=> Glutarate. 5-Oxopentanoate + NAD+ + H2O <=> Glutarate + NADH + H+ (R02401, EC 1.2.1.20). Catalysed by succinate-semialdehyde dehydrogenase / glutarate-semialdehyde dehydrogenase: gabD (SL1344_2775), SL1344_4450.
6. Glutarate + 2-Oxoglutarate => (S)-2-Hydroxyglutarate + Succinate. Glutarate + 2-Oxoglutarate + Oxygen <=> (S)-2-Hydroxyglutarate + Succinate + CO2 (R12216, EC 1.14.11.64). Catalysed by glutarate dioxygenase: csiD (SL1344_2773).
7. (S)-2-Hydroxyglutarate => 2-Oxoglutarate. (S)-2-Hydroxyglutarate + Quinone <=> 2-Oxoglutarate + Hydroquinone (R12217, EC 1.1.5.13). Catalysed by (S)-2-hydroxyglutarate dehydrogenase: ygaF (SL1344_2774).

## Reaction sequence 2 (genes listed for only part of it)
1. L-Lysine => 5-Aminopentanamide. Reaction R00449. No gene is listed for this step.
2. 5-Aminopentanamide => 5-Aminopentanoate. Reaction R02273. No gene is listed for this step.
3. 5-Aminopentanoate <=> 5-Oxopentanoate. Reaction R02274 (gabT), as in step 4 of reaction sequence 1.
4. 5-Oxopentanoate <=> Glutarate. Reaction R02401 (gabD, SL1344_4450), as in step 5 of reaction sequence 1.
5. Glutarate + 2-Oxoglutarate => (S)-2-Hydroxyglutarate + Succinate. Reaction R12216 (csiD), as in step 6 of reaction sequence 1.
6. (S)-2-Hydroxyglutarate => 2-Oxoglutarate. Reaction R12217 (ygaF), as in step 7 of reaction sequence 1.
7. From the product of step 4: Glutarate => Glutaryl-CoA. Reaction R13035. No gene is listed for this step.
8. Glutaryl-CoA => Crotonoyl-CoA. Reaction R02488. No gene is listed for this step.
9. Crotonoyl-CoA => (S)-3-Hydroxybutanoyl-CoA. (S)-3-Hydroxybutanoyl-CoA <=> Crotonoyl-CoA + H2O (R03026, EC 4.2.1.17). Catalysed by 3-hydroxyacyl-CoA dehydrogenase / enoyl-CoA hydratase / 3-hydroxybutyryl-CoA epimerase: fadJ (SL1344_2357); 3-hydroxyacyl-CoA dehydrogenase / enoyl-CoA hydratase / 3-hydroxybutyryl-CoA epimerase / enoyl-CoA isomerase: fadB (SL1344_3936).
10. (S)-3-Hydroxybutanoyl-CoA <=> Acetoacetyl-CoA. (S)-3-Hydroxybutanoyl-CoA + NAD+ <=> Acetoacetyl-CoA + NADH + H+ (R01975, EC 1.1.1.35). Catalysed by 3-hydroxyacyl-CoA dehydrogenase / enoyl-CoA hydratase / 3-hydroxybutyryl-CoA epimerase: fadJ; 3-hydroxyacyl-CoA dehydrogenase / enoyl-CoA hydratase / 3-hydroxybutyryl-CoA epimerase / enoyl-CoA isomerase: fadB.
11. Acetoacetyl-CoA => Acetyl-CoA. 2 Acetyl-CoA <=> CoA + Acetoacetyl-CoA (R00238, EC 2.3.1.9). Catalysed by acetyl-CoA C-acetyltransferase: yqeF (SL1344_2997).

## Further reactions
- L-Lysine <=> D-Lysine (R00460, EC 5.1.1.10). Catalysed by amino-acid racemase: ygeA (SL1344_2993).
- 2-Oxoadipate => (R)-2-Hydroxyglutarate. 2-Oxoadipate + Oxygen <=> (R)-2-Hydroxyglutarate + CO2 (R13011, EC 1.13.11.93). Catalysed by 2-oxoadipate dioxygenase/decarboxylase: SL1344_1554.
- (R)-2-Hydroxyglutarate <=> 2-Oxoglutarate (R13036, EC 1.1.-.-). Catalysed by (R)-2-hydroxyglutarate dehydrogenase: ydiJ (SL1344_1299).
- [Dihydrolipoyllysine-residue succinyltransferase] S-glutaryldihydrolipoyllysine => Glutaryl-CoA. Glutaryl-CoA + Enzyme N6-(dihydrolipoyl)lysine <=> CoA + [Dihydrolipoyllysine-residue succinyltransferase] S-glutaryldihydrolipoyllysine (R02571, EC 2.3.1.61). Catalysed by 2-oxoglutarate dehydrogenase E2 component (dihydrolipoamide succinyltransferase): sucB (SL1344_0719).
- Enzyme N6-(dihydrolipoyl)lysine => Enzyme N6-(lipoyl)lysine. Enzyme N6-(dihydrolipoyl)lysine + NAD+ <=> Enzyme N6-(lipoyl)lysine + NADH + H+ (R07618, EC 1.8.1.4). Catalysed by dihydrolipoyl dehydrogenase: lpdA (SL1344_0154).
- D-Lysine => Cadaverine. D-Lysine <=> Cadaverine + CO2 (R12305, EC 4.1.1.116). Catalysed by D-ornithine/D-lysine decarboxylase: SL1344_2329.

The pathway described above: Lysine degradation - Salmonella enterica subsp. enterica serovar Typhimurium SL1344
KEGG pathway sey00310
Class: Metabolism > Amino acid metabolism

## Modules complete in this genome
- Lysine degradation, bacteria, L-lysine => succinate (M00956)
